504 (emmaatlls/git_repository_emma): Exchange and demand reactions
Organism: an organism or community that the file does not name
8 reactions.

Boundary reactions, extracellular space, both ways: Arbutin 6-phosphate; Myo-Inositol; D-Mannitol 1-phosphate.
Boundary reactions, cytosol, leaves the system: 5'-deoxyribose; 5-Methylthio-5-deoxy-D-ribulose 1-phosphate; 2-Octaprenyl-6-hydroxyphenol; S-Adenosyl-4-methylthio-2-oxobutanoate; Heme O C49H56FeN4O5.